AGORA 1.03 Bacteroides fragilis 638R: Tryptophan metabolism
Organism: Bacteroides fragilis 638R
10 reactions and 10 genes.

reaction | equation | compartment | EC | gene rule | PMID
ANS: anthranilate synthase | chorismate + L-glutamine => anthranilate + L-glutamate(1-) + H+ + pyruvate | cytosol | 4.1.3.27 | 862962.26.peg.2757 and 862962.26.peg.2758 | -
ANPRT: anthranilate phosphoribosyltransferase | anthranilate + 5-Phospho-alpha-D-ribose 1-diphosphate => Diphosphate + N-(5-Phospho-D-ribosyl)anthranilate | cytosol | 2.4.2.18 | 862962.26.peg.2759 | -
PRAI: phosphoribosylanthranilate isomerase | N-(5-Phospho-D-ribosyl)anthranilate <=> 1-(2-Carboxyphenylamino)-1-deoxy-D-ribulose 5-phosphate | cytosol | 5.3.1.24 | 862962.26.peg.2761 | -
IGPS: indole-3-glycerol-phosphate synthase | 1-(2-Carboxyphenylamino)-1-deoxy-D-ribulose 5-phosphate + H+ => C-(3-Indolyl)-glycerol 3-phosphate + CO2 + H2O | cytosol | 4.1.1.48 | 862962.26.peg.2760 | -
TRPS1: tryptophan synthase (indoleglycerol phosphate) | C-(3-Indolyl)-glycerol 3-phosphate + L-serine => Glyceraldehyde 3-phosphate + H2O + L-tryptophan | cytosol | 4.2.1.20 | 862962.26.peg.1275 or (862962.3.peg.1722 and 862962.26.peg.2756 and 862962.26.peg.2762) | -
TRPAS2i: Tryptophanase (L-tryptophan) irreversible | H2O + L-tryptophan => Indole + Ammonium + pyruvate | cytosol | - | - | -
TRPS2: tryptophan synthase (indole) | Indole + L-serine => H2O + L-tryptophan | cytosol | 4.2.1.122, 4.2.1.20 | 862962.26.peg.1275 or (862962.3.peg.1722 and 862962.26.peg.2756 and 862962.26.peg.2762) | -
TRPTA: tryptophan transaminase | 2-Oxoglutarate + L-tryptophan <=> L-glutamate(1-) + Indolepyruvate | cytosol | 2.6.1.27 | 862962.3.peg.3119 | -
TRPS3: tryptophan synthase (indoleglycerol phosphate) | C-(3-Indolyl)-glycerol 3-phosphate => Glyceraldehyde 3-phosphate + Indole | cytosol | 4.1.2.8, 4.2.1.20 | 862962.26.peg.1275 or (862962.3.peg.1722 and 862962.26.peg.2756 and 862962.26.peg.2762) | -
ANS2: anthranilate synthase 2 | chorismate + Ammonium => anthranilate + H2O + H+ + pyruvate | cytosol | 4.1.3.27 | 862962.26.peg.2757 and 862962.26.peg.2758 | -

Genes: 862962.26.peg.2759, 862962.26.peg.2757, 862962.26.peg.2758, 862962.26.peg.2760, 862962.26.peg.2761, 862962.26.peg.1275, 862962.3.peg.1722, 862962.26.peg.2756, 862962.26.peg.2762, 862962.3.peg.3119